ecModel (SysBioChalmers/EnzymeConstrained_humanModels): Nucleotide metabolism (part 2 of 2)
Organism: Homo sapiens
439 reactions and 142 genes.

- ATP [nucleus] + dCMP [nucleus] + 3.8052e-06 prot_P30085 [extracellular] -> ADP [nucleus] + dCDP [nucleus]. (reversible) (No1), encoded by CMPK1.
- ADP [nucleus] + dCDP [nucleus] + 1.4775e-06 prot_P30085 [extracellular] -> ATP [nucleus] + dCMP [nucleus]. (No1), encoded by CMPK1.
- dCMP [nucleus] + GTP [nucleus] + 3.8052e-06 prot_P30085 [extracellular] -> dCDP [nucleus] + GDP [nucleus]. (reversible) (No1), encoded by CMPK1.
- dCDP [nucleus] + GDP [nucleus] + 7.3099e-06 prot_P30085 [extracellular] -> dCMP [nucleus] + GTP [nucleus]. (No1), encoded by CMPK1.
- CDP [nucleus] + dCDP [nucleus] + 1.4775e-06 prot_P30085 [extracellular] -> CMP [nucleus] + dCTP [nucleus]. (No1), encoded by CMPK1.
- dCTP [nucleus] + UMP [nucleus] + 1.4775e-06 prot_P30085 [extracellular] -> dCDP [nucleus] + UDP [nucleus]. (reversible) (No1), encoded by CMPK1.
- ATP + dCDP -> pmet_HMR_7891_REV in the nucleus. (reversible) (arm), encoded by NME1-NME2 or NME1 or NME2.
- 1.0522e-06 prot_P15531 [extracellular] + pmet_HMR_7891_REV [nucleus] -> ADP [nucleus] + dCTP [nucleus]. (reversible) (No1), encoded by NME1.
- CMP [nucleus] + dCTP [nucleus] + 2.1368e-06 prot_P30085 [extracellular] -> CDP [nucleus] + dCDP [nucleus]. (reversible) (No1), encoded by CMPK1.
- ATP + CDP -> pmet_HMR_7885_REV in the nucleus. (reversible) (arm), encoded by NME1-NME2 or NME1 or NME2.
- 1.0522e-06 prot_P15531 [extracellular] + pmet_HMR_7885_REV [nucleus] -> ADP [nucleus] + CTP [nucleus]. (reversible) (No1), encoded by NME1.
- 1.0522e-06 prot_P22392 [extracellular] + pmet_HMR_7885_REV [nucleus] -> ADP [nucleus] + CTP [nucleus]. (reversible) (No2), encoded by NME2.
- 1.0522e-06 prot_P22392 [extracellular] + pmet_HMR_7891_REV [nucleus] -> ADP [nucleus] + dCTP [nucleus]. (reversible) (No2), encoded by NME2.
- CMP [nucleus] + UTP [nucleus] + 2.1368e-06 prot_P30085 [extracellular] -> CDP [nucleus] + UDP [nucleus]. (reversible) (No1), encoded by CMPK1.
- 1.0522e-06 prot_P22392 [extracellular] + pmet_HMR_7892_REV [nucleus] -> ADP [nucleus] + dATP [nucleus]. (reversible) (No2), encoded by NME2.
- GTP [nucleus] + UMP [nucleus] + 1.4775e-06 prot_P30085 [extracellular] -> GDP [nucleus] + UDP [nucleus]. (reversible) (No1), encoded by CMPK1.
- ATP [nucleus] + UMP [nucleus] + 1.4775e-06 prot_P30085 [extracellular] -> ADP [nucleus] + UDP [nucleus]. (reversible) (No1), encoded by CMPK1.
- 1.9841e-07 prot_P22392 [extracellular] + pmet_HMR_7892 [nucleus] -> ATP [nucleus] + dADP [nucleus]. (No2), encoded by NME2.
- 1.9841e-07 prot_P22392 [extracellular] + pmet_HMR_7891 [nucleus] -> ATP [nucleus] + dCDP [nucleus]. (No2), encoded by NME2.
- ATP + dGDP -> pmet_HMR_7888_REV in the nucleus. (reversible) (arm), encoded by NME1-NME2 or NME1 or NME2.
- 1.0522e-06 prot_P15531 [extracellular] + pmet_HMR_7888_REV [nucleus] -> ADP [nucleus] + dGTP [nucleus]. (reversible) (No1), encoded by NME1.
- CMP [nucleus] + dGTP [nucleus] + 2.1368e-06 prot_P30085 [extracellular] -> CDP [nucleus] + dGDP [nucleus]. (reversible) (No1), encoded by CMPK1.
- 1.0522e-06 prot_P22392 [extracellular] + pmet_HMR_7888_REV [nucleus] -> ADP [nucleus] + dGTP [nucleus]. (reversible) (No2), encoded by NME2.
- 1.9841e-07 prot_P22392 [extracellular] + pmet_HMR_7888 [nucleus] -> ATP [nucleus] + dGDP [nucleus]. (No2), encoded by NME2.
- 1.213e-06 prot_P22392 [extracellular] + pmet_HMR_7885 [nucleus] -> ATP [nucleus] + CDP [nucleus]. (No2), encoded by NME2.
- GDP [cytosol] + UDP [cytosol] + 7.3099e-06 prot_P30085 [extracellular] -> GTP [cytosol] + UMP [cytosol]. (No1), encoded by CMPK1.
- GDP [nucleus] + UDP [nucleus] + 7.3099e-06 prot_P30085 [extracellular] -> GTP [nucleus] + UMP [nucleus]. (No1), encoded by CMPK1.
- ADP [mitochondria] + UDP [mitochondria] + 1.4775e-06 prot_Q5EBM0 [extracellular] -> ATP [mitochondria] + UMP [mitochondria]. (No1), encoded by CMPK2.
- H2O + UMP -> pmet_HMR_7717 in the mitochondria. (arm), encoded by NT5C2 or NT5C3A or NT5C or NT5E or NT5C3B or NT5M.
- 9.6117e-07 prot_P49902 [extracellular] + pmet_HMR_7717 [mitochondria] -> Pi [mitochondria] + uridine [mitochondria]. (No1), encoded by NT5C2.
- 9.6117e-07 prot_Q9H0P0 [extracellular] + pmet_HMR_7717 [mitochondria] -> Pi [mitochondria] + uridine [mitochondria]. (No2), encoded by NT5C3A.
- 2.8607e-07 prot_Q8TCD5 [extracellular] + pmet_HMR_7717 [mitochondria] -> Pi [mitochondria] + uridine [mitochondria]. (No3), encoded by NT5C.
- 9.6117e-07 prot_P21589 [extracellular] + pmet_HMR_7717 [mitochondria] -> Pi [mitochondria] + uridine [mitochondria]. (No4), encoded by NT5E.
- 9.6117e-07 prot_Q969T7 [extracellular] + pmet_HMR_7717 [mitochondria] -> Pi [mitochondria] + uridine [mitochondria]. (No5), encoded by NT5C3B.
- 2.8607e-07 prot_Q9NPB1 [extracellular] + pmet_HMR_7717 [mitochondria] -> Pi [mitochondria] + uridine [mitochondria]. (No6), encoded by NT5M.
- ATP [mitochondria] + UMP [mitochondria] + 1.4775e-06 prot_Q5EBM0 [extracellular] -> ADP [mitochondria] + UDP [mitochondria]. (reversible) (No1), encoded by CMPK2.
- ADP [nucleus] + UDP [nucleus] + 1.4775e-06 prot_P30085 [extracellular] -> ATP [nucleus] + UMP [nucleus]. (No1), encoded by CMPK1.
- ADP + GTP -> pmet_HMR_7882 in the nucleus. (arm), encoded by NME1-NME2 or NME1 or NME2.
- 5.623e-06 prot_P15531 [extracellular] + pmet_HMR_7882 [nucleus] -> ATP [nucleus] + GDP [nucleus]. (No1), encoded by NME1.
- 5.623e-06 prot_P22392 [extracellular] + pmet_HMR_7882 [nucleus] -> ATP [nucleus] + GDP [nucleus]. (No2), encoded by NME2.
- cGMP + H2O -> pmet_HMR_8083 in the nucleus. (arm), encoded by PDE4A or PDE8A or ENSG00000112541 or PDE4D or PDE6B or IL18BP or PDE5A or PDE1C or PDE6D or PDE4B or PDE7A.
- 0.00023343 prot_P27815 [extracellular] + pmet_HMR_8083 [nucleus] -> GMP [nucleus] + H+ [nucleus]. (No1), encoded by PDE4A.
- 0.00023343 prot_O60658 [extracellular] + pmet_HMR_8083 [nucleus] -> GMP [nucleus] + H+ [nucleus]. (No2), encoded by PDE8A.
- 0.00012626 prot_Q9Y233 [extracellular] + pmet_HMR_8083 [nucleus] -> GMP [nucleus] + H+ [nucleus]. (No3), encoded by ENSG00000112541.
- 0.00023343 prot_Q08499 [extracellular] + pmet_HMR_8083 [nucleus] -> GMP [nucleus] + H+ [nucleus]. (No4), encoded by PDE4D.
- 0.00012626 prot_P35913 [extracellular] + pmet_HMR_8083 [nucleus] -> GMP [nucleus] + H+ [nucleus]. (No5), encoded by PDE6B.
- 0.00012626 prot_O95998 [extracellular] + pmet_HMR_8083 [nucleus] -> GMP [nucleus] + H+ [nucleus]. (No6), encoded by IL18BP.
- 0.00012626 prot_O76074 [extracellular] + pmet_HMR_8083 [nucleus] -> GMP [nucleus] + H+ [nucleus]. (No7), encoded by PDE5A.
- 4.1646e-07 prot_Q14123 [extracellular] + pmet_HMR_8083 [nucleus] -> GMP [nucleus] + H+ [nucleus]. (No8), encoded by PDE1C.
- 0.00012626 prot_O43924 [extracellular] + pmet_HMR_8083 [nucleus] -> GMP [nucleus] + H+ [nucleus]. (No9), encoded by PDE6D.
- 0.00023343 prot_Q07343 [extracellular] + pmet_HMR_8083 [nucleus] -> GMP [nucleus] + H+ [nucleus]. (No10), encoded by PDE4B.
- 0.00023343 prot_Q13946 [extracellular] + pmet_HMR_8083 [nucleus] -> GMP [nucleus] + H+ [nucleus]. (No11), encoded by PDE7A.
- cGMP + H2O -> pmet_HMR_8085 in the Golgi apparatus. (arm), encoded by PDE4A or PDE8A or ENSG00000112541 or PDE4D or PDE6B or IL18BP or PDE5A or PDE1C or PDE6D or PDE4B or PDE7A.
- 0.00023343 prot_P27815 [extracellular] + pmet_HMR_8085 [Golgi apparatus] -> GMP [Golgi apparatus] + H+ [Golgi apparatus]. (No1), encoded by PDE4A.
- 0.00023343 prot_O60658 [extracellular] + pmet_HMR_8085 [Golgi apparatus] -> GMP [Golgi apparatus] + H+ [Golgi apparatus]. (No2), encoded by PDE8A.
- 0.00012626 prot_Q9Y233 [extracellular] + pmet_HMR_8085 [Golgi apparatus] -> GMP [Golgi apparatus] + H+ [Golgi apparatus]. (No3), encoded by ENSG00000112541.
- 0.00023343 prot_Q08499 [extracellular] + pmet_HMR_8085 [Golgi apparatus] -> GMP [Golgi apparatus] + H+ [Golgi apparatus]. (No4), encoded by PDE4D.
- 0.00012626 prot_P35913 [extracellular] + pmet_HMR_8085 [Golgi apparatus] -> GMP [Golgi apparatus] + H+ [Golgi apparatus]. (No5), encoded by PDE6B.
- 0.00012626 prot_O95998 [extracellular] + pmet_HMR_8085 [Golgi apparatus] -> GMP [Golgi apparatus] + H+ [Golgi apparatus]. (No6), encoded by IL18BP.
- 0.00012626 prot_O76074 [extracellular] + pmet_HMR_8085 [Golgi apparatus] -> GMP [Golgi apparatus] + H+ [Golgi apparatus]. (No7), encoded by PDE5A.
- 4.1646e-07 prot_Q14123 [extracellular] + pmet_HMR_8085 [Golgi apparatus] -> GMP [Golgi apparatus] + H+ [Golgi apparatus]. (No8), encoded by PDE1C.
- 0.00012626 prot_O43924 [extracellular] + pmet_HMR_8085 [Golgi apparatus] -> GMP [Golgi apparatus] + H+ [Golgi apparatus]. (No9), encoded by PDE6D.
- 0.00023343 prot_Q07343 [extracellular] + pmet_HMR_8085 [Golgi apparatus] -> GMP [Golgi apparatus] + H+ [Golgi apparatus]. (No10), encoded by PDE4B.
- 0.00023343 prot_Q13946 [extracellular] + pmet_HMR_8085 [Golgi apparatus] -> GMP [Golgi apparatus] + H+ [Golgi apparatus]. (No11), encoded by PDE7A.
- cAMP + H2O -> pmet_HMR_8087 in the Golgi apparatus. (arm), encoded by PDE4A or PDE8A or ENSG00000112541 or PDE4D or PDE6B or IL18BP or PDE5A or PDE1C or PDE6D or PDE4B or PDE7A.
- 4.1459e-05 prot_P27815 [extracellular] + pmet_HMR_8087 [Golgi apparatus] -> AMP [Golgi apparatus] + H+ [Golgi apparatus]. (No1), encoded by PDE4A.
- 4.1459e-05 prot_O60658 [extracellular] + pmet_HMR_8087 [Golgi apparatus] -> AMP [Golgi apparatus] + H+ [Golgi apparatus]. (No2), encoded by PDE8A.
- 4.8991e-07 prot_Q9Y233 [extracellular] + pmet_HMR_8087 [Golgi apparatus] -> AMP [Golgi apparatus] + H+ [Golgi apparatus]. (No3), encoded by ENSG00000112541.
- 4.1459e-05 prot_Q08499 [extracellular] + pmet_HMR_8087 [Golgi apparatus] -> AMP [Golgi apparatus] + H+ [Golgi apparatus]. (No4), encoded by PDE4D.
- 6.3131e-08 prot_P35913 [extracellular] + pmet_HMR_8087 [Golgi apparatus] -> AMP [Golgi apparatus] + H+ [Golgi apparatus]. (No5), encoded by PDE6B.
- 4.1459e-05 prot_O95998 [extracellular] + pmet_HMR_8087 [Golgi apparatus] -> AMP [Golgi apparatus] + H+ [Golgi apparatus]. (No6), encoded by IL18BP.
- 6.3131e-08 prot_O76074 [extracellular] + pmet_HMR_8087 [Golgi apparatus] -> AMP [Golgi apparatus] + H+ [Golgi apparatus]. (No7), encoded by PDE5A.
- 4.8991e-07 prot_Q14123 [extracellular] + pmet_HMR_8087 [Golgi apparatus] -> AMP [Golgi apparatus] + H+ [Golgi apparatus]. (No8), encoded by PDE1C.
- 4.1459e-05 prot_O43924 [extracellular] + pmet_HMR_8087 [Golgi apparatus] -> AMP [Golgi apparatus] + H+ [Golgi apparatus]. (No9), encoded by PDE6D.
- 4.1459e-05 prot_Q07343 [extracellular] + pmet_HMR_8087 [Golgi apparatus] -> AMP [Golgi apparatus] + H+ [Golgi apparatus]. (No10), encoded by PDE4B.
- 4.1459e-05 prot_Q13946 [extracellular] + pmet_HMR_8087 [Golgi apparatus] -> AMP [Golgi apparatus] + H+ [Golgi apparatus]. (No11), encoded by PDE7A.
- ADP-glucose + H2O -> pmet_HMR_8443 in the cytosol. (arm), encoded by NUDT5 or ADPRM or NUDT9.
- 1.9984e-06 prot_Q9UKK9 [extracellular] + pmet_HMR_8443 [cytosol] -> AMP [cytosol] + glucose-1-phosphate [cytosol] + 2 H+ [cytosol]. (No1), encoded by NUDT5.
- 1.298e-06 prot_Q3LIE5 [extracellular] + pmet_HMR_8443 [cytosol] -> AMP [cytosol] + glucose-1-phosphate [cytosol] + 2 H+ [cytosol]. (No2), encoded by ADPRM.
- 3.0525e-05 prot_Q9BW91 [extracellular] + pmet_HMR_8443 [cytosol] -> AMP [cytosol] + glucose-1-phosphate [cytosol] + 2 H+ [cytosol]. (No3), encoded by NUDT9.
- ADP-mannose + H2O -> pmet_HMR_8444 in the cytosol. (arm), encoded by NUDT5 or ADPRM or NUDT9.
- 2.8345e-06 prot_Q9UKK9 [extracellular] + pmet_HMR_8444 [cytosol] -> AMP [cytosol] + 2 H+ [cytosol] + mannose-1-phosphate [cytosol]. (No1), encoded by NUDT5.
- 1.1574e-06 prot_Q3LIE5 [extracellular] + pmet_HMR_8444 [cytosol] -> AMP [cytosol] + 2 H+ [cytosol] + mannose-1-phosphate [cytosol]. (No2), encoded by ADPRM.
- 4.6296e-06 prot_Q9BW91 [extracellular] + pmet_HMR_8444 [cytosol] -> AMP [cytosol] + 2 H+ [cytosol] + mannose-1-phosphate [cytosol]. (No3), encoded by NUDT9.
- deoxyadenosine + H2O + 1.5432e-06 prot_P00813 -> deoxyinosine + NH3 in the extracellular. (No1), encoded by ADA.
- ATP + 2 H2O -> pmet_HMR_8474 in the extracellular. (arm), encoded by ENTPD1 or CANT1 or ENTPD5 or ENTPD4 or ENTPD6.
- 3.23e-07 prot_P49961 + pmet_HMR_8474 -> AMP + 2 H+ + 2 Pi in the extracellular. (No1), encoded by ENTPD1.
- 1.1671e-06 prot_Q8WVQ1 + pmet_HMR_8474 -> AMP + 2 H+ + 2 Pi in the extracellular. (No2), encoded by CANT1.
- 7.2527e-08 prot_O75356 + pmet_HMR_8474 -> AMP + 2 H+ + 2 Pi in the extracellular. (No3), encoded by ENTPD5.
- 1.1671e-06 prot_Q9Y227 + pmet_HMR_8474 -> AMP + 2 H+ + 2 Pi in the extracellular. (No4), encoded by ENTPD4.
- 1.1671e-06 prot_O75354 + pmet_HMR_8474 -> AMP + 2 H+ + 2 Pi in the extracellular. (No5), encoded by ENTPD6.
- H+ + NADPH + oxidized thioredoxin -> pmet_HMR_8482 in the mitochondria. (arm), encoded by TXNRD2 or TXNRD3 or TXNRD1.
- 8.3417e-06 prot_Q9NNW7 [extracellular] + pmet_HMR_8482 [mitochondria] -> NADP+ [mitochondria] + thioredoxin [mitochondria]. (No1), encoded by TXNRD2.
- 8.3417e-06 prot_Q86VQ6 [extracellular] + pmet_HMR_8482 [mitochondria] -> NADP+ [mitochondria] + thioredoxin [mitochondria]. (No2), encoded by TXNRD3.
- 8.3417e-06 prot_Q16881 [extracellular] + pmet_HMR_8482 [mitochondria] -> NADP+ [mitochondria] + thioredoxin [mitochondria]. (No3), encoded by TXNRD1.
- H2O + UDP -> pmet_HMR_8485 in the Golgi apparatus. (arm), encoded by CANT1 or ENTPD4 or ENTPD6.
- 1.1671e-06 prot_Q8WVQ1 [extracellular] + pmet_HMR_8485 [Golgi apparatus] -> H+ [Golgi apparatus] + Pi [Golgi apparatus] + UMP [Golgi apparatus]. (No1), encoded by CANT1.
- 1.1671e-06 prot_Q9Y227 [extracellular] + pmet_HMR_8485 [Golgi apparatus] -> H+ [Golgi apparatus] + Pi [Golgi apparatus] + UMP [Golgi apparatus]. (No2), encoded by ENTPD4.
- 1.1671e-06 prot_O75354 [extracellular] + pmet_HMR_8485 [Golgi apparatus] -> H+ [Golgi apparatus] + Pi [Golgi apparatus] + UMP [Golgi apparatus]. (No3), encoded by ENTPD6.
- H2O + UMP -> pmet_HMR_8487 in the extracellular. (arm), encoded by NT5C3A or NT5E.
- 9.6117e-07 prot_Q9H0P0 + pmet_HMR_8487 -> Pi + uridine in the extracellular. (No1), encoded by NT5C3A.
- 9.6117e-07 prot_P21589 + pmet_HMR_8487 -> Pi + uridine in the extracellular. (No2), encoded by NT5E.
- H2O [cytosol] + XTP [cytosol] + 4.2735e-07 prot_Q9BY32 [extracellular] -> H+ [cytosol] + PPi [cytosol] + xanthosine-5-phosphate [cytosol]. (No1), encoded by ITPA.
- H2O [cytosol] + ITP [cytosol] + 4.2735e-07 prot_Q9BY32 [extracellular] -> H+ [cytosol] + IMP [cytosol] + PPi [cytosol]. (No1), encoded by ITPA.
- CMP [cytosol] + GTP [cytosol] + 2.1368e-06 prot_P30085 [extracellular] -> CDP [cytosol] + GDP [cytosol]. (reversible) (No1), encoded by CMPK1.
- ATP [cytosol] + CMP [cytosol] + 2.1368e-06 prot_P30085 [extracellular] -> ADP [cytosol] + CDP [cytosol]. (reversible) (No1), encoded by CMPK1.
- ATP [mitochondria] + CMP [mitochondria] + 2.1368e-06 prot_Q5EBM0 [extracellular] -> ADP [mitochondria] + CDP [mitochondria]. (reversible) (No1), encoded by CMPK2.
- ADP [mitochondria] + CDP [mitochondria] + 1.4775e-06 prot_Q5EBM0 [extracellular] -> ATP [mitochondria] + CMP [mitochondria]. (No1), encoded by CMPK2.
- AMP [cytosol] + GTP [cytosol] + 3.2978e-07 prot_Q9Y6K8 [extracellular] -> ADP [cytosol] + GDP [cytosol]. (reversible) (No1), encoded by AK5.
- AMP [mitochondria] + GTP [mitochondria] + 2.3742e-06 prot_Q9UIJ7 [extracellular] -> ADP [mitochondria] + GDP [mitochondria]. (reversible) (No1), encoded by AK3.
- ATP + GDP -> pmet_HMR_7882_REV in the nucleus. (reversible) (arm), encoded by NME1-NME2 or NME1 or NME2.
- 1.0522e-06 prot_P15531 [extracellular] + pmet_HMR_7882_REV [nucleus] -> ADP [nucleus] + GTP [nucleus]. (reversible) (No1), encoded by NME1.
- 1.0522e-06 prot_P22392 [extracellular] + pmet_HMR_7882_REV [nucleus] -> ADP [nucleus] + GTP [nucleus]. (reversible) (No2), encoded by NME2.
- ATP + UDP -> pmet_HMR_7883_REV in the mitochondria. (reversible) (arm), encoded by NME1-NME2 or NME3 or NME4 or NME5 or NME7 or AK9 or NME6 or NME1 or NME2.
- 1.0522e-06 prot_Q13232 [extracellular] + pmet_HMR_7883_REV [mitochondria] -> ADP [mitochondria] + UTP [mitochondria]. (reversible) (No1), encoded by NME3.
- ADP + UTP -> pmet_HMR_7883 in the mitochondria. (arm), encoded by NME1-NME2 or NME3 or NME4 or NME5 or NME7 or AK9 or NME6 or NME1 or NME2.
- 1.9841e-07 prot_Q13232 [extracellular] + pmet_HMR_7883 [mitochondria] -> ATP [mitochondria] + UDP [mitochondria]. (No1), encoded by NME3.
- 1.9841e-07 prot_O00746 [extracellular] + pmet_HMR_7883 [mitochondria] -> ATP [mitochondria] + UDP [mitochondria]. (No2), encoded by NME4.
- 5.5556e-07 prot_P56597 [extracellular] + pmet_HMR_7883 [mitochondria] -> ATP [mitochondria] + UDP [mitochondria]. (No3), encoded by NME5.
- 1.9841e-07 prot_Q9Y5B8 [extracellular] + pmet_HMR_7883 [mitochondria] -> ATP [mitochondria] + UDP [mitochondria]. (No4), encoded by NME7.
- 5.5556e-07 prot_Q5TCS8 [extracellular] + pmet_HMR_7883 [mitochondria] -> ATP [mitochondria] + UDP [mitochondria]. (No5), encoded by AK9.
- 1.9841e-07 prot_O75414 [extracellular] + pmet_HMR_7883 [mitochondria] -> ATP [mitochondria] + UDP [mitochondria]. (No6), encoded by NME6.
- 1.9841e-07 prot_P15531 [extracellular] + pmet_HMR_7883 [mitochondria] -> ATP [mitochondria] + UDP [mitochondria]. (No7), encoded by NME1.
- 1.9841e-07 prot_P22392 [extracellular] + pmet_HMR_7883 [mitochondria] -> ATP [mitochondria] + UDP [mitochondria]. (No8), encoded by NME2.
- 1.0522e-06 prot_O00746 [extracellular] + pmet_HMR_7883_REV [mitochondria] -> ADP [mitochondria] + UTP [mitochondria]. (reversible) (No2), encoded by NME4.
- 1.0522e-06 prot_P56597 [extracellular] + pmet_HMR_7883_REV [mitochondria] -> ADP [mitochondria] + UTP [mitochondria]. (reversible) (No3), encoded by NME5.
- 1.0522e-06 prot_Q9Y5B8 [extracellular] + pmet_HMR_7883_REV [mitochondria] -> ADP [mitochondria] + UTP [mitochondria]. (reversible) (No4), encoded by NME7.
- 1.0522e-06 prot_Q5TCS8 [extracellular] + pmet_HMR_7883_REV [mitochondria] -> ADP [mitochondria] + UTP [mitochondria]. (reversible) (No5), encoded by AK9.
- 1.0522e-06 prot_O75414 [extracellular] + pmet_HMR_7883_REV [mitochondria] -> ADP [mitochondria] + UTP [mitochondria]. (reversible) (No6), encoded by NME6.
- 1.0522e-06 prot_P15531 [extracellular] + pmet_HMR_7883_REV [mitochondria] -> ADP [mitochondria] + UTP [mitochondria]. (reversible) (No7), encoded by NME1.
- 1.0522e-06 prot_P22392 [extracellular] + pmet_HMR_7883_REV [mitochondria] -> ADP [mitochondria] + UTP [mitochondria]. (reversible) (No8), encoded by NME2.
- ATP + UDP -> pmet_HMR_7884_REV in the nucleus. (reversible) (arm), encoded by NME1-NME2 or NME1 or NME2.
- 1.0522e-06 prot_P15531 [extracellular] + pmet_HMR_7884_REV [nucleus] -> ADP [nucleus] + UTP [nucleus]. (reversible) (No1), encoded by NME1.
- 1.0522e-06 prot_P22392 [extracellular] + pmet_HMR_7884_REV [nucleus] -> ADP [nucleus] + UTP [nucleus]. (reversible) (No2), encoded by NME2.
- ATP [nucleus] + CMP [nucleus] + 2.1368e-06 prot_P30085 [extracellular] -> ADP [nucleus] + CDP [nucleus]. (reversible) (No1), encoded by CMPK1.
- CMP [nucleus] + GTP [nucleus] + 2.1368e-06 prot_P30085 [extracellular] -> CDP [nucleus] + GDP [nucleus]. (reversible) (No1), encoded by CMPK1.
- ATP [mitochondria] + dUMP [mitochondria] + 5.787e-05 prot_P23919 [extracellular] -> ADP [mitochondria] + dUDP [mitochondria]. (No1), encoded by DTYMK.
- ATP [cytosol] + deoxyuridine [cytosol] + 5.2411e-05 prot_P04183 [extracellular] -> ADP [cytosol] + dUMP [cytosol] + H+ [cytosol]. (No1), encoded by TK1.
- 2-deoxy-D-ribose-1-phosphate [cytosol] + uracil [cytosol] + 6.5591e-05 prot_Q16831 [extracellular] -> deoxyuridine [cytosol] + Pi [cytosol]. (No1), encoded by UPP1.
- deoxyuridine [cytosol] + Pi [cytosol] + 6.5591e-05 prot_Q16831 [extracellular] -> 2-deoxy-D-ribose-1-phosphate [cytosol] + uracil [cytosol]. (reversible) (No1), encoded by UPP1.
- ATP [mitochondria] + deoxyuridine [mitochondria] + 5.2411e-05 prot_O00142 [extracellular] -> ADP [mitochondria] + dUMP [mitochondria] + H+ [mitochondria]. (No1), encoded by TK2.
- dUMP + H2O -> pmet_HMR_6626 in the mitochondria. (arm), encoded by NT5C or NT5M.
- 2.8607e-07 prot_Q8TCD5 [extracellular] + pmet_HMR_6626 [mitochondria] -> deoxyuridine [mitochondria] + Pi [mitochondria]. (No1), encoded by NT5C.
- 2.8607e-07 prot_Q9NPB1 [extracellular] + pmet_HMR_6626 [mitochondria] -> deoxyuridine [mitochondria] + Pi [mitochondria]. (No2), encoded by NT5M.
- ADP + dITP -> pmet_HMR_7878 in the cytosol. (arm), encoded by NME1-NME2 or NME3 or NME4 or NME5 or NME7 or NME6 or NME1 or NME2.
- 1.9841e-07 prot_Q13232 [extracellular] + pmet_HMR_7878 [cytosol] -> ATP [cytosol] + dIDP [cytosol]. (No1), encoded by NME3.
- ATP + dIDP -> pmet_HMR_7878_REV in the cytosol. (reversible) (arm), encoded by NME1-NME2 or NME3 or NME4 or NME5 or NME7 or NME6 or NME1 or NME2.
- 1.0522e-06 prot_Q13232 [extracellular] + pmet_HMR_7878_REV [cytosol] -> ADP [cytosol] + dITP [cytosol]. (reversible) (No1), encoded by NME3.
- dITP [cytosol] + H2O [cytosol] + 4.2735e-07 prot_Q9BY32 [extracellular] -> dIMP [cytosol] + H+ [cytosol] + PPi [cytosol]. (No1), encoded by ITPA.
- dIMP [cytosol] + H2O [cytosol] + 2.8607e-07 prot_Q8TCD5 [extracellular] -> deoxyinosine [cytosol] + Pi [cytosol]. (No1), encoded by NT5C.
- 1.0522e-06 prot_O00746 [extracellular] + pmet_HMR_7878_REV [cytosol] -> ADP [cytosol] + dITP [cytosol]. (reversible) (No2), encoded by NME4.
- 1.0522e-06 prot_P56597 [extracellular] + pmet_HMR_7878_REV [cytosol] -> ADP [cytosol] + dITP [cytosol]. (reversible) (No3), encoded by NME5.
- 1.0522e-06 prot_Q9Y5B8 [extracellular] + pmet_HMR_7878_REV [cytosol] -> ADP [cytosol] + dITP [cytosol]. (reversible) (No4), encoded by NME7.
- 1.0522e-06 prot_O75414 [extracellular] + pmet_HMR_7878_REV [cytosol] -> ADP [cytosol] + dITP [cytosol]. (reversible) (No5), encoded by NME6.
- 1.0522e-06 prot_P15531 [extracellular] + pmet_HMR_7878_REV [cytosol] -> ADP [cytosol] + dITP [cytosol]. (reversible) (No6), encoded by NME1.
- 1.0522e-06 prot_P22392 [extracellular] + pmet_HMR_7878_REV [cytosol] -> ADP [cytosol] + dITP [cytosol]. (reversible) (No7), encoded by NME2.
- 1.9841e-07 prot_O00746 [extracellular] + pmet_HMR_7878 [cytosol] -> ATP [cytosol] + dIDP [cytosol]. (No2), encoded by NME4.
- 1.9841e-07 prot_P56597 [extracellular] + pmet_HMR_7878 [cytosol] -> ATP [cytosol] + dIDP [cytosol]. (No3), encoded by NME5.
- 1.9841e-07 prot_Q9Y5B8 [extracellular] + pmet_HMR_7878 [cytosol] -> ATP [cytosol] + dIDP [cytosol]. (No4), encoded by NME7.
- 1.9841e-07 prot_O75414 [extracellular] + pmet_HMR_7878 [cytosol] -> ATP [cytosol] + dIDP [cytosol]. (No5), encoded by NME6.
- 1.9841e-07 prot_P15531 [extracellular] + pmet_HMR_7878 [cytosol] -> ATP [cytosol] + dIDP [cytosol]. (No6), encoded by NME1.
- 1.9841e-07 prot_P22392 [extracellular] + pmet_HMR_7878 [cytosol] -> ATP [cytosol] + dIDP [cytosol]. (No7), encoded by NME2.
- ADP + dITP -> pmet_HMR_7881 in the nucleus. (arm), encoded by NME1-NME2 or NME1 or NME2.
- 1.9841e-07 prot_P15531 [extracellular] + pmet_HMR_7881 [nucleus] -> ATP [nucleus] + dIDP [nucleus]. (No1), encoded by NME1.
- ATP + dIDP -> pmet_HMR_7881_REV in the nucleus. (reversible) (arm), encoded by NME1-NME2 or NME1 or NME2.
- 1.0522e-06 prot_P15531 [extracellular] + pmet_HMR_7881_REV [nucleus] -> ADP [nucleus] + dITP [nucleus]. (reversible) (No1), encoded by NME1.
- 1.0522e-06 prot_P22392 [extracellular] + pmet_HMR_7881_REV [nucleus] -> ADP [nucleus] + dITP [nucleus]. (reversible) (No2), encoded by NME2.
- 1.9841e-07 prot_P22392 [extracellular] + pmet_HMR_7881 [nucleus] -> ATP [nucleus] + dIDP [nucleus]. (No2), encoded by NME2.
- ADP + dTTP -> pmet_HMR_7886 in the mitochondria. (arm), encoded by NME1-NME2 or NME3 or NME4 or NME5 or NME7 or AK9 or NME6 or NME1 or NME2.
- 1.9841e-07 prot_Q13232 [extracellular] + pmet_HMR_7886 [mitochondria] -> ATP [mitochondria] + dTDP [mitochondria]. (No1), encoded by NME3.
- ATP + dTDP -> pmet_HMR_7886_REV in the mitochondria. (reversible) (arm), encoded by NME1-NME2 or NME3 or NME4 or NME5 or NME7 or AK9 or NME6 or NME1 or NME2.
- 2.0886e-05 prot_Q13232 [extracellular] + pmet_HMR_7886_REV [mitochondria] -> ADP [mitochondria] + dTTP [mitochondria]. (reversible) (No1), encoded by NME3.
- 2.0886e-05 prot_O00746 [extracellular] + pmet_HMR_7886_REV [mitochondria] -> ADP [mitochondria] + dTTP [mitochondria]. (reversible) (No2), encoded by NME4.
- 2.0886e-05 prot_P56597 [extracellular] + pmet_HMR_7886_REV [mitochondria] -> ADP [mitochondria] + dTTP [mitochondria]. (reversible) (No3), encoded by NME5.
- 2.0886e-05 prot_Q9Y5B8 [extracellular] + pmet_HMR_7886_REV [mitochondria] -> ADP [mitochondria] + dTTP [mitochondria]. (reversible) (No4), encoded by NME7.
- 2.0886e-05 prot_Q5TCS8 [extracellular] + pmet_HMR_7886_REV [mitochondria] -> ADP [mitochondria] + dTTP [mitochondria]. (reversible) (No5), encoded by AK9.
- 2.0886e-05 prot_O75414 [extracellular] + pmet_HMR_7886_REV [mitochondria] -> ADP [mitochondria] + dTTP [mitochondria]. (reversible) (No6), encoded by NME6.
- 2.0886e-05 prot_P15531 [extracellular] + pmet_HMR_7886_REV [mitochondria] -> ADP [mitochondria] + dTTP [mitochondria]. (reversible) (No7), encoded by NME1.
- 2.0886e-05 prot_P22392 [extracellular] + pmet_HMR_7886_REV [mitochondria] -> ADP [mitochondria] + dTTP [mitochondria]. (reversible) (No8), encoded by NME2.
- 1.9841e-07 prot_O00746 [extracellular] + pmet_HMR_7886 [mitochondria] -> ATP [mitochondria] + dTDP [mitochondria]. (No2), encoded by NME4.
- 5.5556e-07 prot_P56597 [extracellular] + pmet_HMR_7886 [mitochondria] -> ATP [mitochondria] + dTDP [mitochondria]. (No3), encoded by NME5.
- 1.9841e-07 prot_Q9Y5B8 [extracellular] + pmet_HMR_7886 [mitochondria] -> ATP [mitochondria] + dTDP [mitochondria]. (No4), encoded by NME7.
- 5.5556e-07 prot_Q5TCS8 [extracellular] + pmet_HMR_7886 [mitochondria] -> ATP [mitochondria] + dTDP [mitochondria]. (No5), encoded by AK9.
- 1.9841e-07 prot_O75414 [extracellular] + pmet_HMR_7886 [mitochondria] -> ATP [mitochondria] + dTDP [mitochondria]. (No6), encoded by NME6.
- 1.9841e-07 prot_P15531 [extracellular] + pmet_HMR_7886 [mitochondria] -> ATP [mitochondria] + dTDP [mitochondria]. (No7), encoded by NME1.
- 1.9841e-07 prot_P22392 [extracellular] + pmet_HMR_7886 [mitochondria] -> ATP [mitochondria] + dTDP [mitochondria]. (No8), encoded by NME2.
- ADP + dTTP -> pmet_HMR_7887 in the nucleus. (arm), encoded by NME1-NME2 or NME1 or NME2.
- 1.9841e-07 prot_P15531 [extracellular] + pmet_HMR_7887 [nucleus] -> ATP [nucleus] + dTDP [nucleus]. (No1), encoded by NME1.
- ATP + dTDP -> pmet_HMR_7887_REV in the nucleus. (reversible) (arm), encoded by NME1-NME2 or NME1 or NME2.
- 2.0886e-05 prot_P15531 [extracellular] + pmet_HMR_7887_REV [nucleus] -> ADP [nucleus] + dTTP [nucleus]. (reversible) (No1), encoded by NME1.
- 2.0886e-05 prot_P22392 [extracellular] + pmet_HMR_7887_REV [nucleus] -> ADP [nucleus] + dTTP [nucleus]. (reversible) (No2), encoded by NME2.
- 1.9841e-07 prot_P22392 [extracellular] + pmet_HMR_7887 [nucleus] -> ATP [nucleus] + dTDP [nucleus]. (No2), encoded by NME2.
- ADP + dUTP -> pmet_HMR_7889 in the nucleus. (arm), encoded by NME1-NME2 or NME1 or NME2.
- 1.9841e-07 prot_P15531 [extracellular] + pmet_HMR_7889 [nucleus] -> ATP [nucleus] + dUDP [nucleus]. (No1), encoded by NME1.
- ATP + dUDP -> pmet_HMR_7889_REV in the nucleus. (reversible) (arm), encoded by NME1-NME2 or NME1 or NME2.
- 1.0522e-06 prot_P15531 [extracellular] + pmet_HMR_7889_REV [nucleus] -> ADP [nucleus] + dUTP [nucleus]. (reversible) (No1), encoded by NME1.
- dUTP [nucleus] + H2O [nucleus] + 3.0292e-05 prot_P33316 [extracellular] -> dUMP [nucleus] + H+ [nucleus] + PPi [nucleus]. (No1), encoded by DUT.
- 1.0522e-06 prot_P22392 [extracellular] + pmet_HMR_7889_REV [nucleus] -> ADP [nucleus] + dUTP [nucleus]. (reversible) (No2), encoded by NME2.
- 1.9841e-07 prot_P22392 [extracellular] + pmet_HMR_7889 [nucleus] -> ATP [nucleus] + dUDP [nucleus]. (No2), encoded by NME2.
- ADP + dCTP -> pmet_HMR_7890 in the mitochondria. (arm), encoded by NME1-NME2 or NME3 or NME4 or NME5 or NME7 or AK9 or NME6 or NME1 or NME2.
- 1.9841e-07 prot_Q13232 [extracellular] + pmet_HMR_7890 [mitochondria] -> ATP [mitochondria] + dCDP [mitochondria]. (No1), encoded by NME3.
- ATP + dCDP -> pmet_HMR_7890_REV in the mitochondria. (reversible) (arm), encoded by NME1-NME2 or NME3 or NME4 or NME5 or NME7 or AK9 or NME6 or NME1 or NME2.
- 1.0522e-06 prot_Q13232 [extracellular] + pmet_HMR_7890_REV [mitochondria] -> ADP [mitochondria] + dCTP [mitochondria]. (reversible) (No1), encoded by NME3.
- 1.0522e-06 prot_O00746 [extracellular] + pmet_HMR_7890_REV [mitochondria] -> ADP [mitochondria] + dCTP [mitochondria]. (reversible) (No2), encoded by NME4.
- 1.0522e-06 prot_P56597 [extracellular] + pmet_HMR_7890_REV [mitochondria] -> ADP [mitochondria] + dCTP [mitochondria]. (reversible) (No3), encoded by NME5.
- 1.0522e-06 prot_Q9Y5B8 [extracellular] + pmet_HMR_7890_REV [mitochondria] -> ADP [mitochondria] + dCTP [mitochondria]. (reversible) (No4), encoded by NME7.
- 1.0522e-06 prot_Q5TCS8 [extracellular] + pmet_HMR_7890_REV [mitochondria] -> ADP [mitochondria] + dCTP [mitochondria]. (reversible) (No5), encoded by AK9.
- 1.0522e-06 prot_O75414 [extracellular] + pmet_HMR_7890_REV [mitochondria] -> ADP [mitochondria] + dCTP [mitochondria]. (reversible) (No6), encoded by NME6.
- 1.0522e-06 prot_P15531 [extracellular] + pmet_HMR_7890_REV [mitochondria] -> ADP [mitochondria] + dCTP [mitochondria]. (reversible) (No7), encoded by NME1.
- 1.0522e-06 prot_P22392 [extracellular] + pmet_HMR_7890_REV [mitochondria] -> ADP [mitochondria] + dCTP [mitochondria]. (reversible) (No8), encoded by NME2.
- 1.9841e-07 prot_O00746 [extracellular] + pmet_HMR_7890 [mitochondria] -> ATP [mitochondria] + dCDP [mitochondria]. (No2), encoded by NME4.
- 5.5556e-07 prot_P56597 [extracellular] + pmet_HMR_7890 [mitochondria] -> ATP [mitochondria] + dCDP [mitochondria]. (No3), encoded by NME5.
- 1.9841e-07 prot_Q9Y5B8 [extracellular] + pmet_HMR_7890 [mitochondria] -> ATP [mitochondria] + dCDP [mitochondria]. (No4), encoded by NME7.
- 5.5556e-07 prot_Q5TCS8 [extracellular] + pmet_HMR_7890 [mitochondria] -> ATP [mitochondria] + dCDP [mitochondria]. (No5), encoded by AK9.
- 1.9841e-07 prot_O75414 [extracellular] + pmet_HMR_7890 [mitochondria] -> ATP [mitochondria] + dCDP [mitochondria]. (No6), encoded by NME6.
- 1.9841e-07 prot_P15531 [extracellular] + pmet_HMR_7890 [mitochondria] -> ATP [mitochondria] + dCDP [mitochondria]. (No7), encoded by NME1.
- 1.9841e-07 prot_P22392 [extracellular] + pmet_HMR_7890 [mitochondria] -> ATP [mitochondria] + dCDP [mitochondria]. (No8), encoded by NME2.
- ADP + ITP -> pmet_HMR_7893 in the nucleus. (arm), encoded by NME1-NME2 or NME1 or NME2.
- 1.9841e-07 prot_P15531 [extracellular] + pmet_HMR_7893 [nucleus] -> ATP [nucleus] + IDP [nucleus]. (No1), encoded by NME1.
- ATP + IDP -> pmet_HMR_7893_REV in the nucleus. (reversible) (arm), encoded by NME1-NME2 or NME1 or NME2.
- 1.0522e-06 prot_P15531 [extracellular] + pmet_HMR_7893_REV [nucleus] -> ADP [nucleus] + ITP [nucleus]. (reversible) (No1), encoded by NME1.
- 1.0522e-06 prot_P22392 [extracellular] + pmet_HMR_7893_REV [nucleus] -> ADP [nucleus] + ITP [nucleus]. (reversible) (No2), encoded by NME2.
- 1.9841e-07 prot_P22392 [extracellular] + pmet_HMR_7893 [nucleus] -> ATP [nucleus] + IDP [nucleus]. (No2), encoded by NME2.
- ADP [mitochondria] + dCMP [mitochondria] + H+ [mitochondria] + 8.5208e-05 prot_P27707 [extracellular] -> ATP [mitochondria] + deoxycytidine [mitochondria]. (No1), encoded by DCK.
- ATP [mitochondria] + deoxycytidine [mitochondria] + 0.00069444 prot_P27707 [extracellular] -> ADP [mitochondria] + dCMP [mitochondria] + H+ [mitochondria]. (reversible) (No1), encoded by DCK.
- adenosine [cytosol] + Pi [cytosol] + 0.0001634 prot_P00491 [extracellular] -> adenine [cytosol] + ribose-1-phosphate [cytosol]. (No1), encoded by PNP.
- adenine [cytosol] + ribose-1-phosphate [cytosol] + 2.5253e-06 prot_P00491 [extracellular] -> adenosine [cytosol] + Pi [cytosol]. (reversible) (No1), encoded by PNP.